Path2Models BMID000000140747: Lipoic acid metabolism
Organism: Geobacter lovleyi (strain ATCC BAA-1151 / DSM 17278 / SZ)
4 reactions and 2 genes.
The model assigns no subsystems; reactions are grouped by the KEGG pathway of their KEGG reaction, so a group may be only a fragment of its pathway. Arrows are two-way because the pipeline did not curate directions.

- 2 5'-deoxyadenosine + 2 L-methionine zwitterion + Lipoyl-[acp] <=> 2 S-adenosyl-L-methionine + 2 a sulfur acceptor + octanoyl-[acyl-carrier protein] in the intracellular. octanoyl-[acp]:sulfur sulfurtransferase (EC 2.8.1.8), encoded by Glov_2662.
- 2 5'-deoxyadenosine + 2 L-methionine zwitterion + a [lipoyl-carrier protein] N6-lipoyl-L-lysine <=> 2 S-adenosyl-L-methionine + Protein N6-(octanoyl)lysine + 2 a sulfur acceptor in the intracellular. protein N6-(octanoyl)lysine:sulfur sulfurtransferase (EC 2.8.1.8), encoded by Glov_2662.
- AMP + a [lipoyl-carrier protein] N6-lipoyl-L-lysine <=> lipoyl-AMP(1-) + apoprotein in the intracellular. R07771 (EC 2.7.7.63), encoded by Glov_2663.
- H(+) + lipoate + ATP <=> diphosphate(3-) + lipoyl-AMP(1-) in the intracellular. ATP:lipoate adenylyltransferase (EC 2.7.7.63), encoded by Glov_2663.